Fructose and mannose metabolism in an organism or community that the file does not name
Subsystem of Brevinema_sp_NWS_MAG_00003_testmultiplegenomes (TheMEMOLab/SalmonMicrobialGenomeAtlas_SMGA), a genome-scale metabolic model of an organism or community that the file does not name. It holds 4 reactions and 5 genes.

1. D-Fructose 1-Phosphate D-Glyceraldehyde-3-Phosphate-Lyase, EC 4.1.2.13
   D-Fructose 1-phosphate ⇌ Dihydroxyacetone phosphate + D-Glyceraldehyde  (cytosol)
   Genes: Brevinema_sp._NWS_MAG_00003__testmultiplegenomes.RAST.CDS.1055

2. Mannose-1-Phosphate Guanylyltransferase (GDP), EC 2.7.7.22
   GDP + proton + D-Mannose 1-phosphate → GDP-alpha-D-mannose(2-) + hydrogenphosphate  (cytosol)
   Genes: Brevinema_sp._NWS_MAG_00003__testmultiplegenomes.RAST.CDS.547

3. Phosphomannomutase, EC 5.4.2.8
   D-Mannose 1-phosphate ⇌ D-Mannose 6-phosphate  (cytosol)
   Genes: Brevinema_sp._NWS_MAG_00003__testmultiplegenomes.RAST.CDS.398 or Brevinema_sp._NWS_MAG_00003__testmultiplegenomes.RAST.CDS.267

4. Mannose-6-Phosphate Isomerase, EC 5.3.1.8
   D-Mannose 6-phosphate ⇌ D-Fructose 6-phosphate  (cytosol)
   Genes: Brevinema_sp._NWS_MAG_00003__testmultiplegenomes.RAST.CDS.682